Reactions with no subsystem in Bifidobacterium longum NCC2705 (part 2 of 2)
Subsystem of Bifidobacterium longum NCC2705 (ModelSEED/ProjectNotebooks), a genome-scale metabolic model of Bifidobacterium longum NCC2705. It holds 246 reactions and 167 genes.

- ATP + H+ + fa12 + CoA => AMP + PPi + fa12coa in the cytosol. FACOAL170(anteiso) (EC 6.2.1.3), encoded by peg_1662 or peg_240 or peg_802 or peg_1427.
- 14-methyl-hexa-decanoyl-ACP + CoA <=> ACP + fa12coa in the cytosol. 14-methyl-hexa-decanoyl-ACP:[acyl-carrier-protein] transferase (EC 2.3.1.0), encoded by INITIAL.
- ACP + 2-Methylbutyryl-CoA <=> 2-methylbutyryl-ACP + CoA in the cytosol. 2-methylbutanoyl-CoA:[acyl-carrier-protein] transferase (EC 2.3.1.0), encoded by INITIAL.
- Malonyl-acyl-carrierprotein- + H+ + 2-methylbutyryl-ACP => ACP + 4-methyl-3-oxo-hexanoyl-ACP + CO2 in the cytosol. 4-methyl-3-oxo-hexanoyl-ACP:malonyl-[acyl-carrier-protein] C-acyltransferase (decarboxylating) (EC 2.3.1.0), encoded by INITIAL.
- ACP + Isovaleryl-CoA <=> isovaleryl-ACP + CoA in the cytosol. 3-methylbutanoyl-CoA:[acyl-carrier-protein] transferase (EC 2.3.1.0), encoded by INITIAL.
- Malonyl-acyl-carrierprotein- + H+ + isovaleryl-ACP => ACP + CO2 + 5-methyl-3-oxo-hexanoyl-ACP in the cytosol. 3-methylbutanoyl-ACP:malonyl-[acyl-carrier-protein] C-acyltransferase (decarboxylating) (EC 2.3.1.0), encoded by INITIAL.
- 15-methyl-hexa-decanoyl-ACP + CoA <=> ACP + fa11coa in the cytosol. 15-methyl-hexa-decanoyl-ACP:[acyl-carrier-protein] transferase (EC 2.3.1.0), encoded by INITIAL.
- 5-methyl-3-oxo-hexanoyl-ACP + NADPH + H+ <=> 5-methyl-3-hydroxy-hexanoyl-ACP + NADP in the cytosol. 5-methyl-3-oxo-hexanoyl-ACP:NADP+ oxidoreductase (EC 1.1.1.0), encoded by INITIAL.
- 5-methyl-3-hydroxy-hexanoyl-ACP <=> 5-methyl-trans-hex-2-enoyl-ACP + H2O in the cytosol. 5-methyl-3-hydroxy-hexanoyl-ACP hydro-lyase (EC 4.2.1.0), encoded by INITIAL.
- 5-methyl-trans-hex-2-enoyl-ACP + NADPH + H+ => NADP + 5-methyl-hexanoyl-ACP in the cytosol. 5-methyl-trans-hex-2-enoyl-ACP:NADP+ oxidoreductase (A-specific) (EC 1.3.1.0), encoded by GAP.
- Malonyl-acyl-carrierprotein- + H+ + 5-methyl-hexanoyl-ACP => 7-methyl-3-oxo-octanoyl-ACP + ACP + CO2 in the cytosol. 5-methyl-hexanoyl-ACP:malonyl-[acyl-carrier-protein] C-acyltransferase (decarboxylating) (EC 2.3.1.0), encoded by INITIAL.
- 7-methyl-3-oxo-octanoyl-ACP + NADPH + H+ <=> NADP + 7-methyl-3-hydroxy-octanoyl-ACP in the cytosol. 7-methyl-3-oxo-octanoyl-ACP:NADP+ oxidoreductase (EC 1.1.1.0), encoded by INITIAL.
- 7-methyl-3-hydroxy-octanoyl-ACP <=> H2O + 7-methyl-trans-oct-2-enoyl-ACP in the cytosol. 7-methyl-3-hydroxy-octanoyl-ACP hydro-lyase (EC 4.2.1.0), encoded by INITIAL.
- NADPH + H+ + 7-methyl-trans-oct-2-enoyl-ACP => 7-methyl-octanoyl-ACP + NADP in the cytosol. 7-methyl-trans-oct-2-enoyl-ACP:NADP+ oxidoreductase (A-specific) (EC 1.3.1.0), encoded by GAP.
- Malonyl-acyl-carrierprotein- + 7-methyl-octanoyl-ACP + H+ => 9-methyl-3-oxo-decanoyl-ACP + ACP + CO2 in the cytosol. 7-methyl-octanoyl-ACP:malonyl-[acyl-carrier-protein] C-acyltransferase (decarboxylating) (EC 2.3.1.0), encoded by INITIAL.
- 9-methyl-3-oxo-decanoyl-ACP + NADPH + H+ <=> NADP + 9-methyl-3-hydroxy-decanoyl-ACP in the cytosol. 9-methyl-3-oxo-decanoyl-ACP:NADP+ oxidoreductase (EC 1.1.1.0), encoded by INITIAL.
- 9-methyl-3-hydroxy-decanoyl-ACP <=> 9-methyl-trans-dec-2-enoyl-ACP + H2O in the cytosol. 9-methyl-3-hydroxy-decanoyl-ACP hydro-lyase (EC 4.2.1.0), encoded by INITIAL.
- 9-methyl-trans-dec-2-enoyl-ACP + NADPH + H+ => 9-methyl-decanoyl-ACP + NADP in the cytosol. 9-methyl-trans-dec-2-enoyl-ACP:NADP+ oxidoreductase (A-specific) (EC 1.3.1.0), encoded by GAP.
- 9-methyl-decanoyl-ACP + Malonyl-acyl-carrierprotein- + H+ => 11-methyl-3-oxo-dodecanoyl-ACP + ACP + CO2 in the cytosol. 9-methyl-decanoyl-ACP:malonyl-[acyl-carrier-protein] C-acyltransferase (decarboxylating) (EC 2.3.1.0), encoded by INITIAL.
- 11-methyl-3-oxo-dodecanoyl-ACP + NADPH + H+ <=> NADP + 11-methyl-3-hydroxy-dodecanoyl-ACP in the cytosol. 11-methyl-3-oxo-dodecanoyl-ACP:NADP+ oxidoreductase (EC 1.1.1.0), encoded by INITIAL.
- 11-methyl-3-hydroxy-dodecanoyl-ACP <=> H2O + 11-methyl-trans-dodec-2-enoyl-ACP in the cytosol. 11-methyl-3-hydroxy-dodecanoyl-ACP hydro-lyase (EC 4.2.1.0), encoded by INITIAL.
- NADPH + H+ + 11-methyl-trans-dodec-2-enoyl-ACP => 11-methyl-dodecanoyl-ACP + NADP in the cytosol. 11-methyl-trans-dodec-2-enoyl-ACP:NADP+ oxidoreductase (A-specific) (EC 1.3.1.0), encoded by GAP.
- Malonyl-acyl-carrierprotein- + 11-methyl-dodecanoyl-ACP + H+ => 13-methyl-3-oxo-tetra-decanoyl-ACP + ACP + CO2 in the cytosol. 11-methyl-dodecanoyl-ACP:malonyl-[acyl-carrier-protein] C-acyltransferase (decarboxylating) (EC 2.3.1.0), encoded by INITIAL.
- 13-methyl-3-oxo-tetra-decanoyl-ACP + NADPH + H+ <=> 13-methyl-3-hydroxy-tetra-decanoyl-ACP + NADP in the cytosol. 13-methyl-3-oxo-tetra-decanoyl-ACP:NADP+ oxidoreductase (EC 1.1.1.0), encoded by INITIAL.
- 13-methyl-3-hydroxy-tetra-decanoyl-ACP <=> H2O + 13-methyl-trans-tetra-dec-2-enoyl-ACP in the cytosol. 13-methyl-3-hydroxy-tetra-decanoyl-ACP hydro-lyase (EC 4.2.1.0), encoded by INITIAL.
- 13-methyl-trans-tetra-dec-2-enoyl-ACP + NADPH + H+ => 13-methyl-tetra-decanoyl-ACP + NADP in the cytosol. 13-methyl-trans-tetra-dec-2-enoyl-ACP:NADP+ oxidoreductase (A-specific) (EC 1.3.1.0), encoded by GAP.
- Malonyl-acyl-carrierprotein- + 13-methyl-tetra-decanoyl-ACP + H+ => 15-methyl-3-oxo-hexa-decanoyl-ACP + ACP + CO2 in the cytosol. 13-methyl-tetra-decanoyl-ACP:malonyl-[acyl-carrier-protein] C-acyltransferase (decarboxylating) (EC 2.3.1.0), encoded by INITIAL.
- 15-methyl-3-oxo-hexa-decanoyl-ACP + NADPH + H+ <=> 15-methyl-3-hydroxy-hexa-decanoyl-ACP + NADP in the cytosol. 15-methyl-3-oxo-hexa-decanoyl-ACP:NADP+ oxidoreductase (EC 1.1.1.0), encoded by INITIAL.
- 15-methyl-3-hydroxy-hexa-decanoyl-ACP <=> H2O + 15-methyl-trans-hexa-dec-2-enoyl-ACP in the cytosol. 15-methyl-3-hydroxy-hexa-decanoyl-ACP hydro-lyase (EC 4.2.1.0), encoded by INITIAL.
- 15-methyl-trans-hexa-dec-2-enoyl-ACP + NADPH + H+ => 15-methyl-hexa-decanoyl-ACP + NADP in the cytosol. 15-methyl-trans-hexa-dec-2-enoyl-ACP:NADP+ oxidoreductase (A-specific) (EC 1.3.1.0), encoded by GAP.
- 4-methyl-3-oxo-hexanoyl-ACP + NADPH + H+ <=> 4-methyl-3-hydroxy-hexanoyl-ACP + NADP in the cytosol. 4-methyl-3-oxo-hexanoyl-ACP:NADP+ oxidoreductase (EC 1.1.1.0), encoded by INITIAL.
- 4-methyl-3-hydroxy-hexanoyl-ACP <=> 4-methyl-trans-hex-2-enoyl-ACP + H2O in the cytosol. 4-methyl-3-hydroxy-hexanoyl-ACP hydro-lyase (EC 4.2.1.0), encoded by INITIAL.
- 4-methyl-trans-hex-2-enoyl-ACP + NADPH + H+ => 4-methyl-hexanoyl-ACP + NADP in the cytosol. 4-methyl-trans-hex-2-enoyl-ACP:NADP+ oxidoreductase (A-specific) (EC 1.3.1.0), encoded by GAP.
- Malonyl-acyl-carrierprotein- + 4-methyl-hexanoyl-ACP + H+ => 6-methyl-3-oxo-octanoyl-ACP + ACP + CO2 in the cytosol. 4-methyl-hexanoyl-ACP:malonyl-[acyl-carrier-protein] C-acyltransferase (decarboxylating) (EC 2.3.1.0), encoded by INITIAL.
- 6-methyl-3-oxo-octanoyl-ACP + NADPH + H+ <=> 6-methyl-3-hydroxy-octanoyl-ACP + NADP in the cytosol. 6-methyl-3-oxo-octanoyl-ACP:NADP+ oxidoreductase (EC 1.1.1.0), encoded by INITIAL.
- 6-methyl-3-hydroxy-octanoyl-ACP <=> H2O + 6-methyl-trans-oct-2-enoyl-ACP in the cytosol. 6-methyl-3-hydroxy-octanoyl-ACP hydro-lyase (EC 4.2.1.0), encoded by INITIAL.
- NADH + H+ + 6-methyl-trans-oct-2-enoyl-ACP => NAD + 6-methyl-octanoyl-ACP in the cytosol. 6-methyl-trans-oct-2-enoyl-ACP:NAD+ oxidoreductase (A-specific) (EC 1.3.1.0), encoded by GAP.
- Malonyl-acyl-carrierprotein- + 6-methyl-octanoyl-ACP + H+ => ACP + 8-methyl-3-oxo-decanoyl-ACP + CO2 in the cytosol. 6-methyl-octanoyl-ACP:malonyl-[acyl-carrier-protein] C-acyltransferase (decarboxylating) (EC 2.3.1.0), encoded by INITIAL.
- 8-methyl-3-oxo-decanoyl-ACP + NADPH + H+ <=> 8-methyl-3-hydroxy-decanoyl-ACP + NADP in the cytosol. 8-methyl-3-oxo-decanoyl-ACP:NADP+ oxidoreductase (EC 1.1.1.0), encoded by INITIAL.
- 8-methyl-3-hydroxy-decanoyl-ACP <=> H2O + 8-methyl-trans-dec-2-enoyl-ACP in the cytosol. 8-methyl-3-hydroxy-decanoyl-ACP hydro-lyase (EC 4.2.1.0), encoded by INITIAL.
- NADPH + H+ + 8-methyl-trans-dec-2-enoyl-ACP => 8-methyl-decanoyl-ACP + NADP in the cytosol. 8-methyl-trans-dec-2-enoyl-ACP:NADP+ oxidoreductase (A-specific) (EC 1.3.1.0), encoded by GAP.
- Malonyl-acyl-carrierprotein- + 8-methyl-decanoyl-ACP + H+ => 10-methyl-3-oxo-dodecanoyl-ACP + ACP + CO2 in the cytosol. 8-methyl-decanoyl-ACP:malonyl-[acyl-carrier-protein] C-acyltransferase (decarboxylating) (EC 2.3.1.0), encoded by INITIAL.
- 10-methyl-3-oxo-dodecanoyl-ACP + NADPH + H+ <=> NADP + 10-methyl-3-hydroxy-dodecanoyl-ACP in the cytosol. 10-methyl-3-oxo-dodecanoyl-ACP:NADP+ oxidoreductase (EC 1.1.1.0), encoded by INITIAL.
- 10-methyl-3-hydroxy-dodecanoyl-ACP <=> H2O + 10-methyl-trans-dodec-2-enoyl-ACP in the cytosol. 10-methyl-3-hydroxy-dodecanoyl-ACP hydro-lyase (EC 4.2.1.0), encoded by INITIAL.
- NADPH + H+ + 10-methyl-trans-dodec-2-enoyl-ACP => 10-methyl-dodecanoyl-ACP + NADP in the cytosol. 10-methyl-trans-dodec-2-enoyl-ACP:NADP+ oxidoreductase (A-specific) (EC 1.3.1.0), encoded by GAP.
- Malonyl-acyl-carrierprotein- + 10-methyl-dodecanoyl-ACP + H+ => ACP + 12-methyl-3-oxo-tetra-decanoyl-ACP + CO2 in the cytosol. 10-methyl-dodecanoyl-ACP:malonyl-[acyl-carrier-protein] C-acyltransferase (decarboxylating) (EC 2.3.1.0), encoded by INITIAL.
- 12-methyl-3-oxo-tetra-decanoyl-ACP + NADPH + H+ <=> NADP + 12-methyl-3-hydroxy-tetra-decanoyl-ACP in the cytosol. 12-methyl-3-oxo-tetra-decanoyl-ACP:NADP+ oxidoreductase (EC 1.1.1.0), encoded by INITIAL.
- 12-methyl-3-hydroxy-tetra-decanoyl-ACP <=> 12-methyl-trans-tetra-dec-2-enoyl-ACP + H2O in the cytosol. 12-methyl-3-hydroxy-tetra-decanoyl-ACP hydro-lyase (EC 4.2.1.0), encoded by INITIAL.
- 12-methyl-trans-tetra-dec-2-enoyl-ACP + NADPH + H+ => 12-methyl-tetra-decanoyl-ACP + NADP in the cytosol. 12-methyl-trans-tetra-dec-2-enoyl-ACP:NADP+ oxidoreductase (A-specific) (EC 1.3.1.0), encoded by GAP.
- Malonyl-acyl-carrierprotein- + 12-methyl-tetra-decanoyl-ACP + H+ => ACP + CO2 + 14-methyl-3-oxo-hexa-decanoyl-ACP in the cytosol. 12-methyl-tetra-decanoyl-ACP:malonyl-[acyl-carrier-protein] C-acyltransferase (decarboxylating) (EC 2.3.1.0), encoded by INITIAL.
- NADPH + H+ + 14-methyl-3-oxo-hexa-decanoyl-ACP <=> NADP + 14-methyl-3-hydroxy-hexa-decanoyl-ACP in the cytosol. 14-methyl-3-oxo-hexa-decanoyl-ACP:NADP+ oxidoreductase (EC 1.1.1.0), encoded by INITIAL.
- 14-methyl-3-hydroxy-hexa-decanoyl-ACP <=> H2O + 14-methyl-trans-hexa-dec-2-enoyl-ACP in the cytosol. 14-methyl-3-hydroxy-hexa-decanoyl-ACP hydro-lyase (EC 4.2.1.0), encoded by INITIAL.
- 14-methyl-trans-hexa-dec-2-enoyl-ACP + NADPH + H+ => NADP + 14-methyl-hexa-decanoyl-ACP in the cytosol. 14-methyl-trans-hexa-dec-2-enoyl-ACP:NADP+ oxidoreductase (A-specific) (EC 1.3.1.0), encoded by GAP.
- ATP + fa11 + H+ + CoA => fa11coa + AMP + PPi in the cytosol. FACOAL170(ISO) (EC 6.2.1.3), encoded by peg_1662 or peg_240 or peg_802 or peg_1427.
- 2-Demethylmenaquinol 8 + Fumarate <=> 2-Demethylmenaquinone 8 + Succinate in the cytosol. fumarate reductase (EC 1.3.99.1), encoded by peg_881 and peg_882.
- Menaquinol 8 + Fumarate <=> Succinate + Menaquinone 8 in the cytosol. fumarate reductase (EC 1.3.99.1), encoded by peg_881 and peg_882.
- S-Dihydroorotate + Menaquinone 8 => Menaquinol 8 + Orotate in the cytosol. dihydroorotic acid (menaquinone-8) (EC 1.3.3.1), encoded by peg_1197 or peg_735 or peg_736.
- D-glucose-6-phosphate <=> D-fructose-6-phosphate in the cytosol. D-Glucose-6-phosphate ketol-isomerase (EC 5.3.1.9), encoded by peg_253.
- ATP + 1,2-Diacyl-sn-glycerol dioctadecanoyl <=> ADP + 1,2-dioctadecanoyl-sn-glycerol 3-phosphate in the cytosol. diacylglycerol kinase (n-C18:0) (EC 2.7.1.107), encoded by GAP.
- CTP + 1,2-dioctadecanoyl-sn-glycerol 3-phosphate <=> CDP-1,2-dioctadecanoylglycerol + PPi in the cytosol. CDP-diacylglycerol synthetase (n-C18:0) (EC 2.7.7.41), encoded by peg_1433.
- 2 H+ + Nitrate => H2O + Nitrite in the cytosol. rxn00574, spontaneous (no gene).
- H2O + H+ + L-2-Lysophosphatidylethanolamine => ocdca_C18H35O2 + Glycerophosphoethanolamine in the cytosol. Lysophospholipase L1 (2-acylglycerophosphoethanolamine, n-C18:0) (periplasm), encoded by peg_536.
- FADH2 + Ubiquinone-8 => Ubiquinol-8 + FAD in the cytosol. succinate dehyrdogenase, encoded by peg_881 and peg_882.
- Anteisopentadecanoyllipoteichoic acid (n=24), linked, unsubstituted + 24 UDP-N-acetylglucosamine <=> Anteisopentadecanoyllipoteichoic acid (n=24), linked, N-acetyl-D-glucosamine + 24 UDP in the cytosol. anteisopentadecanoyl-lipoteichoic acid synthesis (n=24), linked, N-acetylglucosamine substituted (EC 2.7.8.-), encoded by peg_1636.
- 24 UDP-N-acetylglucosamine + Isopentadecanoyllipoteichoic acid (n=24), linked, unsubstituted <=> 24 UDP + Isopentadecanoyllipoteichoic acid (n=24), linked, N-acetyl-D-glucosamine in the cytosol. isopentadecanoyl-lipoteichoic acid synthesis (n=24), linked, N-acetylglucosamine substituted (EC 2.7.8.-), encoded by peg_1636.
- 24 UDP-N-acetylglucosamine + Isotetradecanoyllipoteichoic acid (n=24), linked, unsubstituted <=> Isotetradecanoyllipoteichoic acid (n=24), linked, N-acetyl-D-glucosamine + 24 UDP in the cytosol. isotetradecanoyl-lipoteichoic acid synthesis (n=24), linked, N-acetylglucosamine substituted (EC 2.7.8.-), encoded by peg_1636.
- GMP + dATP <=> GDP + dADP in the cytosol. guanylate kinase (GMP:dATP), encoded by peg_69.
- 24 UDP-N-acetylglucosamine + Isohexadecanoyllipoteichoic acid (n=24), linked, unsubstituted <=> Isohexadecanoyllipoteichoic acid (n=24), linked, N-acetyl-D-glucosamine + 24 UDP in the cytosol. isohexadecanoyl-lipoteichoic acid synthesis (n=24), linked, N-acetylglucosamine substituted (EC 2.7.8.-), encoded by peg_1636.
- Myristoyllipoteichoic acid (n=24), linked, unsubstituted + 24 UDP-N-acetylglucosamine <=> Myristoyllipoteichoic acid (n=24), linked, N-acetyl-D-glucosamine + 24 UDP in the cytosol. myristoyl-lipoteichoic acid synthesis (n=24), linked, N-acetylglucosamine substituted (EC 2.7.8.-), encoded by peg_1636.
- 24 UDP-N-acetylglucosamine + Palmitoyllipoteichoic acid (n=24), linked, unsubstituted <=> Palmitoyllipoteichoic acid (n=24), linked, N-acetyl-D-glucosamine + 24 UDP in the cytosol. palmitoyl-lipoteichoic acid synthesis (n=24), linked, N-acetylglucosamine substituted (EC 2.7.8.-), encoded by peg_1636.
- H2O + gly-pro-L => Glycine + L-Proline + H+ in the cytosol. aminopeptidase, encoded by peg_1647.
- 1-octadecanoyl-sn-glycerol 3-phosphate + strcoa => 1,2-dioctadecanoyl-sn-glycerol 3-phosphate + CoA in the cytosol. stearoyl-1-acylglycerol-3-phosphate O-acyltransferase (EC 2.3.1.51), encoded by peg_1352.
- Myristoyl-CoA + 1-tetradecanoyl-sn-glycerol 3-phosphate => 1,2-ditetradecanoyl-sn-glycerol 3-phosphate + CoA in the cytosol. myristoyl-1-acylglycerol-3-phosphate O-acyltransferase (EC 2.3.1.51), encoded by peg_1352.
- 1,2-ditetradecanoyl-sn-glycerol 3-phosphate + CTP <=> PPi + CDP-1,2-ditetradecanoylglycerol in the cytosol. CDP-diacylglycerol synthetase (n-C14:0) (EC 2.7.7.41), encoded by peg_1433.
- Palmitoyl-CoA + 1-hexadecanoyl-sn-glycerol 3-phosphate => CoA + 1,2-dihexadecanoyl-sn-glycerol 3-phosphate in the cytosol. palmitoyl-1-acylglycerol-3-phosphate O-acyltransferase (EC 2.3.1.51), encoded by peg_1352.
- CTP + 1,2-dihexadecanoyl-sn-glycerol 3-phosphate <=> CDP-1,2-dihexadecanoylglycerol + PPi in the cytosol. CDP-diacylglycerol synthetase (n-C16:0) (EC 2.7.7.41), encoded by peg_1433.
- NAD + Dihydrolipoamide <=> NADH + Lipoamide + H+ in the cytosol. Dihydrolipoamide:NAD+ oxidoreductase (EC 1.8.1.4), encoded by peg_1013 or peg_1545.
- 30 UDP-N-acetyl-D-galactosamine + H2O + 30 UDP-glucose <=> tcam + 30 UDP + 30 UMP in the cytosol. TECA4S, encoded by INITIAL.
- 45 CDPglycerol + N-Acetyl-beta-D-mannosaminyl-1,4-N-acetyl-D- glucosaminyldiphosphoundecaprenol <=> 45 CMP + Prenol-45n teichoic acid in the cytosol. CDP-glycerol:poly(glycerophosphate) glycerophosphotransferase (EC 2.7.8.12), encoded by INITIAL.
- Prenol-45n teichoic acid + 45 UDP-glucose <=> 45 UDP + Prenol-45n teichoic acid-glucose substituted in the cytosol. Poly(glycerol-phosphate) alpha-glucosyltransferase (EC 2.4.1.52), encoded by INITIAL.
- 45 ATP + Prenol-45n teichoic acid + 45 D-Alanine => 45 AMP + 45 PPi + Prenol-45n teichoic acid-alanine substituted in the cytosol. D-alanine-poly(phosphoribitol) ligase (EC 6.1.1.13), encoded by INITIAL.
- NAD + TTP <=> dTDP + NADP in the cytosol. NAD kinase (dTTP) (EC 2.7.1.23), encoded by peg_981.
- H+ + Phosphate + Glycogen <=> glycogen(n-1) + Glucose-1-phosphate in the cytosol. cpd00155 phosphorylase, encoded by peg_552.
- Tetradecenoyl-ACP + 1-tetradec-7-enoyl-sn-glycerol 3-phosphate => ACP + 1,2-ditetradec-7-enoyl-sn-glycerol 3-phosphate in the cytosol. 1-tetradec-7-enoyl-sn-glycerol 3-phosphate O-acyltransferase (n-C14:1) (EC 2.3.1.51), encoded by peg_1352.
- CTP + 1,2-ditetradec-7-enoyl-sn-glycerol 3-phosphate <=> PPi + CDP-1,2-ditetradec-7-enoylglycerol in the cytosol. CDP-diacylglycerol synthetase (n-C14:1) (EC 2.7.7.41), encoded by peg_1433.
- Myristoyl-ACP + 1-tetradecanoyl-sn-glycerol 3-phosphate => 1,2-ditetradecanoyl-sn-glycerol 3-phosphate + ACP in the cytosol. 1-tetradecanoyl-sn-glycerol 3-phosphate O-acyltransferase (n-C14:0) (EC 2.3.1.51), encoded by peg_1352.
- 1-hexadec-9-enoyl-sn-glycerol 3-phosphate + Hexadecenoyl-ACP => ACP + 1,2-dihexadec-9-enoyl-sn-glycerol 3-phosphate in the cytosol. 1-hexadec-7-enoyl-sn-glycerol 3-phosphate O-acyltransferase (n-C16:1) (EC 2.3.1.51), encoded by peg_1352.
- CTP + 1,2-dihexadec-9-enoyl-sn-glycerol 3-phosphate <=> CDP-1,2-dihexadec-9-enoylglycerol + PPi in the cytosol. CDP-diacylglycerol synthetase (n-C16:1) (EC 2.7.7.41), encoded by peg_1433.
- trdrd + H2O2 => 2 H2O + trdox in the cytosol. hydrogen peroxide reductase (thioredoxin) (EC 1.11.1.-), encoded by peg_1163.
- Palmitoyl-ACP + 1-hexadecanoyl-sn-glycerol 3-phosphate => ACP + 1,2-dihexadecanoyl-sn-glycerol 3-phosphate in the cytosol. 1-hexadecanoyl-sn-glycerol 3-phosphate O-acyltransferase (n-C16:0) (EC 2.3.1.51), encoded by peg_1352.
- Dodecanoyl-ACP + 1-dodecanoyl-sn-glycerol 3-phosphate => ACP + 1,2-didodecanoyl-sn-glycerol 3-phosphate in the cytosol. 1-tetradecanoyl-sn-glycerol 3-phosphate O-acyltransferase (n-C12:0) (EC 2.3.1.51), encoded by peg_1352.
- CTP + 1,2-didodecanoyl-sn-glycerol 3-phosphate <=> CDP-1,2-didodecanoylglycerol + PPi in the cytosol. CDP-diacylglycerol synthetase (n-C12:0) (EC 2.7.7.41), encoded by peg_1433.
- 1,3-Bisphospho-D-glycerate + H2O => 3-Phosphoglycerate + 2 H+ + Phosphate in the cytosol. 3-Phospho-D-glyceroyl phosphate phosphohydrolase (EC 3.6.1.7), encoded by peg_1226.
- AMP + H+ + Triphosphate <=> PPi + ADP in the cytosol. adenylate kinase (Inorganic triphosphate), encoded by peg_1521.
- NH3 + ATP + Undecaprenyl-diphospho-N-acetylmuramoyl-(N-acetylglucosamine)-L-alanyl-D-glutamyl-L-lysyl-D-alanyl-D-alanine => Undecaprenyl-diphospho-N-acetylmuramoyl-(N-acetylglucosamine)-L-alanyl-D-glutaminyl-L-lysyl-D-alanyl-D-alanine + H+ + ADP + Phosphate in the cytosol. Undecaprenyl-diphospho-N-acetylmuramoyl-(N-acetylglucosamine)- (EC 6.3.1.2), encoded by peg_1015 or peg_1233.
- NH3 + Undecaprenyl-diphospho-N-acetylmuramoyl--N-acetylglucosamine-L-ala-D-glu-meso-2-6-diaminopimeloyl-D-ala-D-ala + ATP => Undecaprenyl-diphospho-N-acetylmuramoyl-(N-acetylglucosamine)-L-alanyl-D-glutaminyl-meso-2,6-diaminopimeloyl-D-alanyl-D-alanine + H+ + ADP + Phosphate in the cytosol. Undecaprenyl-diphospho-N-acetylmuramoyl-(N-acetylglucosamine)- (EC 6.3.1.2), encoded by peg_1015 or peg_1233.
- Octadecenoyl-ACP + 1-octadec-11-enoyl-sn-glycerol 3-phosphate => ACP + 1,2-dioctadec-11-enoyl-sn-glycerol 3-phosphate in the cytosol. 1-octadec-7-enoyl-sn-glycerol 3-phosphate O-acyltransferase (n-C18:1) (EC 2.3.1.51), encoded by peg_1352.
- CTP + 1,2-dioctadec-11-enoyl-sn-glycerol 3-phosphate <=> PPi + CDP-1,2-dioctadec-11-enoylglycerol in the cytosol. CDP-diacylglycerol synthetase (n-C18:1) (EC 2.7.7.41), encoded by peg_1433.
- Octadecanoyl-ACP + 1-octadecanoyl-sn-glycerol 3-phosphate => ACP + 1,2-dioctadecanoyl-sn-glycerol 3-phosphate in the cytosol. 1-octadecanoyl-sn-glycerol 3-phosphate O-acyltransferase (n-C18:0) (EC 2.3.1.51), encoded by peg_1352.
- 1,2-Dianteisoheptadecanoyl-sn-glycerol + UDP-glucose <=> Monoglucosyl-1,2 dianteisoheptadecanoylglycerol + UDP in the cytosol. anteisoheptadecanoyl-UDP-glucosyltransferase (monoglucosyl), encoded by INITIAL.
- Monoglucosyl-1,2 dianteisoheptadecanoylglycerol + UDP-glucose <=> Diglucosyl-1,2 dianteisoheptadecanoylglycerol + UDP in the cytosol. anteisoheptadecanoyl-UDP-glucosyltransferase (diglucosyl), encoded by INITIAL.
- 24 CDPglycerol + Diglucosyl-1,2 dianteisoheptadecanoylglycerol <=> 24 CMP + Anteisoheptadecanoyllipoteichoic acid (n=24), linked, unsubstituted in the cytosol. anteisoheptadecanoyl-lipoteichoic acid synthesis (n=24), linked, unsubstituted (EC 2.7.8.12), encoded by INITIAL.
- 24 UDP-N-acetylglucosamine + Anteisoheptadecanoyllipoteichoic acid (n=24), linked, unsubstituted <=> Anteisoheptadecanoyllipoteichoic acid (n=24), linked, N-acetyl-D-glucosamine + 24 UDP in the cytosol. anteisoheptadecanoyl-lipoteichoic acid synthesis (n=24), linked, N-acetylglucosamine substituted (EC 2.7.8.-), encoded by peg_1636.
- Anteisoheptadecanoyllipoteichoic acid (n=24), linked, unsubstituted + 24 UDP-glucose <=> Anteisoheptadecanoyllipoteichoic acid (n=24), linked, glucose substituted + 24 UDP in the cytosol. anteisoheptadecanoyl-lipoteichoic acid synthesis (n=24), linked, glucose substituted (EC 2.4.1.52), encoded by INITIAL.
- 24 ATP + Anteisoheptadecanoyllipoteichoic acid (n=24), linked, unsubstituted + 24 D-Alanine => Anteisoheptadecanoyllipoteichoic acid (n=24), linked, D-alanine substituted + 24 AMP + 24 PPi in the cytosol. anteisoheptadecanoyl-lipoteichoic acid synthesis (n=24), unlinked, D-alanine substituted, encoded by INITIAL.
- 1,2-Diisoheptadecanoyl-sn-glycerol + UDP-glucose <=> Monoglucosyl-1,2 diisoheptadecanoylglycerol + UDP in the cytosol. isoheptadecanoyl-UDP-glucosyltransferase (monoglucosyl), encoded by INITIAL.
- Monoglucosyl-1,2 diisoheptadecanoylglycerol + UDP-glucose <=> Diglucosyl-1,2 diisoheptadecanoylglycerol + UDP in the cytosol. isoheptadecanoyl-UDP-glucosyltransferase (diglucosyl), encoded by INITIAL.
- Diglucosyl-1,2 diisoheptadecanoylglycerol + 24 CDPglycerol <=> 24 CMP + Isoheptadecanoyllipoteichoic acid (n=24), linked, unsubstituted in the cytosol. isoheptadecanoyl-lipoteichoic acid synthesis (n=24), linked, unsubstituted (EC 2.7.8.12), encoded by INITIAL.
- 24 UDP-N-acetylglucosamine + Isoheptadecanoyllipoteichoic acid (n=24), linked, unsubstituted <=> 24 UDP + Isoheptadecanoyllipoteichoic acid (n=24), linked, N-acetyl-D-glucosamine in the cytosol. isoheptadecanoyl-lipoteichoic acid synthesis (n=24), linked, N-acetylglucosamine substituted (EC 2.7.8.-), encoded by peg_1636.
- 24 ATP + Isoheptadecanoyllipoteichoic acid (n=24), linked, unsubstituted + 24 D-Alanine => 24 AMP + 24 PPi + Isoheptadecanoyllipoteichoic acid (n=24), linked, D-alanine substituted in the cytosol. isoheptadecanoyl-lipoteichoic acid synthesis (n=24), unlinked, D-alanine substituted, encoded by INITIAL.
- Isoheptadecanoyllipoteichoic acid (n=24), linked, unsubstituted + 24 UDP-glucose <=> 24 UDP + Isoheptadecanoyllipoteichoic acid (n=24), linked, glucose substituted in the cytosol. isoheptadecanoyl-lipoteichoic acid synthesis (n=24), linked, glucose substituted (EC 2.4.1.52), encoded by INITIAL.
- 1,2-Diacyl-sn-glycerol dioctadecanoyl + UDP-glucose <=> UDP + Monoglucosyl-1,2 distearoylglycerol in the cytosol. stearoyl-UDP-glucosyltransferase (monoglucosyl), encoded by INITIAL.
- Monoglucosyl-1,2 distearoylglycerol + UDP-glucose <=> Diglucosyl-1,2 distearoylglycerol + UDP in the cytosol. stearoyl-UDP-glucosyltransferase (diglucosyl), encoded by INITIAL.
- 24 CDPglycerol + Diglucosyl-1,2 distearoylglycerol <=> 24 CMP + Stearoyllipoteichoic acid (n=24), linked, unsubstituted in the cytosol. stearoyl-lipoteichoic acid synthesis (n=24), linked, unsubstituted (EC 2.7.8.12), encoded by INITIAL.
- 24 ATP + 24 D-Alanine + Stearoyllipoteichoic acid (n=24), linked, unsubstituted => Stearoyllipoteichoic acid (n=24), linked, D-alanine substituted + 24 AMP + 24 PPi in the cytosol. stearoyl-lipoteichoic acid synthesis (n=24), unlinked, D-alanine substituted, encoded by INITIAL.
- Stearoyllipoteichoic acid (n=24), linked, unsubstituted + 24 UDP-glucose <=> Stearoyllipoteichoic acid (n=24), linked, glucose substituted + 24 UDP in the cytosol. stearoyl-lipoteichoic acid synthesis (n=24), linked, glucose substituted (EC 2.4.1.52), encoded by INITIAL.
- 24 UDP-N-acetylglucosamine + Stearoyllipoteichoic acid (n=24), linked, unsubstituted <=> Stearoyllipoteichoic acid (n=24), linked, N-acetyl-D-glucosamine + 24 UDP in the cytosol. stearoyl-lipoteichoic acid synthesis (n=24), linked, N-acetylglucosamine substituted (EC 2.7.8.-), encoded by peg_1636.
- Reducedferredoxin + H+ + NADP <=> Oxidizedferredoxin + NADPH in the cytosol. Ferredoxin:NADP+ oxidoreductase (EC 1.18.1.2), encoded by peg_507.
- H2O + 5-Hydroxyisourate => (S)(+)-Allantoin_C4H6N4O3 + CO2 in the cytosol. rxn04133, spontaneous (no gene).
- H2O + 5-Hydroxyisourate => (R)-Allantoin + CO2 in the cytosol. rxn04132, spontaneous (no gene).
- ATP + AIR + H2CO3 => 5'-Phosphoribosyl-4-carboxy-5-aminoimidazole + H+ + ADP + Phosphate in the cytosol. NCAIR synthetase and NCAIR mutase, encoded by peg_1068 and peg_1067.
- ALCTT <=> 2-Oxo-3-hydroxyisovalerate in the cytosol. 2-Acetolactate methylmutase (EC 5.4.99.3), encoded by peg_488 and peg_489.
- H2O + H+ + L-2-Lysophosphatidylethanolamine => ocdca + Glycerophosphoethanolamine in the cytosol. Lysophospholipase L1 (2-acylglycerophosphoethanolamine, n-C18:0) (periplasm) (EC 3.1.1.5), encoded by peg_536.
- 2-Hydroxyethyl-ThPP + 2-Oxobutyrate <=> TPP + 2-Aceto-2-hydroxybutanoate in the cytosol. (S)-2-Aceto-2-hydroxybutanoate pyruvate-lyase (carboxylating) (EC 2.2.1.6), encoded by peg_270 and peg_269.
- ALCTT + TPP <=> Pyruvate + 2-Hydroxyethyl-ThPP in the cytosol. 2-Acetolactate pyruvate-lyase (carboxylating) (EC 2.2.1.6), encoded by peg_270 and peg_269.
- Carboxybiotin-carboxyl-carrier protein + Acetyl-CoA <=> Malonyl-CoA + Holo-[carboxylase] in the cytosol. Acetyl-CoA:carbon-dioxide ligase (ADP-forming) (EC 6.4.1.2), encoded by peg_1459.
- ATP + Holo-[carboxylase] + H2CO3 <=> Carboxybiotin-carboxyl-carrier protein + H+ + ADP + Phosphate in the cytosol. biotin-carboxyl-carrier-protein:carbon-dioxide ligase (ADP-forming) (EC 6.3.4.14), encoded by peg_1458 and peg_1456.